One subsystem of AGORA2 Pseudomonas fluorescens LMG 5329, a genome-scale metabolic model of Pseudomonas fluorescens LMG 5329, version 2.01: 3 reactions and 7 genes.
Reactions are grouped by the subsystem they have in other AGORA2 strains.

1. Malonate decarboxylase, EC 4.1.1.89
   Malonate + proton => Acetate + Carbon dioxide  (cytoplasm)
   Genes: unknown genes and K814_RS08525 and K814_RS08545 and unknown gene and K814_RS08540 and K814_RS08535

2. NADPH protein-disulfide oxidoreductase
   Nicotinamide adenine dinucleotide phosphate + Protein dithiol <=> proton + Nicotinamide adenine dinucleotide phosphate - reduced + Protein disulfide  (cytoplasm)
   Genes: K814_RS30470

3. Peptide-methionine thioredoxin-disulfide S-oxidoreductase
   Water + Peptide-L-methionine + Oxidized thioredoxin <=> Peptide-L-methionine (R)-S-oxide + Reduced thioredoxin  (cytoplasm)
   Genes: K814_RS04415 or K814_RS29975

Genes: K814_RS08525, K814_RS08545, K814_RS08540, K814_RS08535, K814_RS30470, K814_RS04415, K814_RS29975

Subsystem: Others